glycogen biosynthesis I (from ADP-D-Glucose) in an organism or community that the file does not name
Subsystem of output_pathwaytools_CFT073 (PaulineGHG/aucomana), a genome-scale metabolic model of an organism or community that the file does not name. It holds 4 reactions and 4 genes.

1. Glucose-1-phosphate adenylyltransferase
   H+ + ATP + α-D-glucopyranose 1-phosphate → ADP-α-D-glucose + diphosphate  (cytosol)
   Genes: c4217

2. Glycogen synthase
   ADP-α-D-glucose + a (1→4)-α-D-glucan ⇌ ADP + a (1→4)-α-D-glucan  (cytosol)
   Genes: c4216

3. 1,4-alpha-glucan branching enzyme
   a (1→4)-α-D-glucan → a glycogen  (cytosol)
   Genes: c4219

4. Phosphoglucomutase
   α-D-glucopyranose 1-phosphate ⇌ D-glucopyranose 6-phosphate  (cytosol)
   Genes: c0775